BiGGr 562_33717: genome-scale metabolic model of Escherichia coli (genome 562.33717)
A strain model in the BiGGr repository.

The model has 2732 reactions, 1936 metabolites and 1532 genes. Metabolites by compartment: cytosol 1127, periplasm 467, extracellular space 342.
The model file names no subsystems; reactions are grouped by the subsystem or pathway that their identifiers have in BiGG, VMH, KEGG or MetaCyc, so a group may be only a fragment of its pathway.

Subsystems (reactions, genes):
- Reactions with no subsystem: 579, 265
- Exchange and demand reactions: 337, 0
- Transport, Inner Membrane: 301, 277
- Transport, Outer Membrane Porin: 268, 9
- Alternate Carbon Metabolism: 208, 209
- Cofactor and Prosthetic Group Biosynthesis: 145, 132
- Transport: 132, 107
- Nucleotide Salvage Pathway: 128, 84
- Inorganic Ion Transport and Metabolism: 68, 69
- Cell Envelope Biosynthesis: 54, 41
- Oxidative Phosphorylation: 49, 91
- Glycerophospholipid metabolism: 39, 11
- Transport, Outer Membrane: 39, 21
- Arginine and proline metabolism: 38, 40
- Membrane Lipid Metabolism: 29, 10
- Purine and Pyrimidine Biosynthesis: 26, 21
- Tyrosine, Tryptophan, and Phenylalanine Metabolism: 24, 24
- Lipopolysaccharide Biosynthesis / Recycling: 22, 23
- Threonine and Lysine Metabolism: 19, 25
- Glycolysis / Gluconeogenesis: 18, 32
- Glycine and Serine Metabolism: 18, 20
- Valine, leucine, and isoleucine metabolism: 16, 16
- Nitrogen metabolism: 14, 11
- Methionine Metabolism: 14, 10
- Citric Acid Cycle: 12, 21
- Cysteine Metabolism: 12, 20
- Pentose phosphate pathway: 12, 14
- Nucleotide Metabolism: 9, 9
- Pyruvate metabolism: 9, 34
- Methylglyoxal Metabolism: 9, 10
- Alanine and Aspartate Metabolism: 8, 12
- Histidine metabolism: 8, 9
- Metabolite Repair: 8, 2
- Anaplerotic Reactions: 7, 10
- Folate Metabolism: 7, 8
- Cofactor and Prosthetic Group Metabolism: 5, 7
- Glyoxylate Metabolism: 5, 4
- Murein Recycling: 5, 5
- Glutamate metabolism: 4, 6
- Purine metabolism: 3, 2
- Amino Acid Metabolism: 2, 2
- Carbohydrates and related molecules: 2, 4
- Alternate Carbon: 2, 1
- Inorganic polyphosphates metabolism: 1, 3
- Vitamins & Cofactor Biosynthesis: 1, 1
- Nicotinate and nicotinamide metabolism: 1, 2
- Cell Wall/Membrane/Envelope Metabolism: 1, 1
- Folate biosynthesis: 1, 1
- Nucleotides and nucleic acids: 1, 0
- Carbohydrate Metabolism: 1, 1
- Pyrimidine metabolism: 1, 2
- Galactose metabolism: 1, 1
- Amino acids and related molecules: 1, 1
- ROS Detoxification: 1, 2
- Biomass and maintenance functions: 1, 0
- Benzoate degradation: 1, 1
- Glutathione metabolism: 1, 1
- Vitamin B6 metabolism: 1, 1
- Glycine, serine and threonine metabolism: 1, 1
- Alternate Carbon and Nitrogen source, Amines and Polyamines Metabolism: 1, 1
- Other Amino Acid Metabolism: 1, 1

Biomass reaction Biomass reaction: 0.000223 (6R)-10-formyltetrahydrofolate(2-) [cytosol] + 2.6e-05 di-mu-sulfido-diiron(2+) [cytosol] + 0.000223 3-(all-trans-octaprenyl)benzene-1,2-diol [cytosol] + 0.00026 tetra-mu3-sulfido-tetrairon(2+) [cytosol] + 0.513689 L-alanine [cytosol] + 0.000223 (S)-S-adenosyl-L-methionine [cytosol] + 0.295792 L-argininium(1+) [cytosol] + 0.241055 L-asparagine [cytosol] + 0.241055 L-aspartate(1-) [cytosol] + 75.5522 ATP(4-) [cytosol] + 2e-06 biotinate [cytosol] + 0.005205 calcium(2+) [cytosol] + 0.005205 chloride [cytosol] + 0.000576 coenzyme A(4-) [cytosol] + 2.5e-05 cobalt(2+) [cytosol] + 0.133508 CTP(4-) [cytosol] + 0.000709 copper(2+) [cytosol] + 0.09158 L-cysteine zwitterion [cytosol] + 0.026166 dATP(4-) [cytosol] + 0.027017 dCTP(4-) [cytosol] + 0.027017 dGTP(4-) [cytosol] + 0.026166 dTTP(4-) [cytosol] + 0.000223 Flavin adenine dinucleotide oxidized [cytosol] + 0.006715 iron(2+) [cytosol] + 0.007808 iron(3+) [cytosol] + 0.26316 L-glutamine [cytosol] + 0.26316 L-glutamate(1-) [cytosol] + 0.612638 glycine [cytosol] + 0.215096 GTP(4-) [cytosol] + 70.0288 water [cytosol] + 0.094738 L-histidine zwitterion [cytosol] + 0.290529 L-isoleucine zwitterion [cytosol] + 0.195193 potassium(1+) [cytosol] + 0.019456 (KDO)2-lipid IVA(6-) [extracellular space] + 0.450531 L-leucine zwitterion [cytosol] + 0.343161 L-lysinium(1+) [cytosol] + 0.153686 L-methionine [cytosol] + 0.008675 magnesium(2+) [cytosol] + 0.000223 (6R)-5,10-methylenetetrahydrofolate(2-) [cytosol] + 0.000691 manganese(2+) [cytosol] + 7e-06 molybdate [cytosol] + 0.013894 Two disacharide linked murein units, pentapeptide crosslinked tetrapeptide (A2pm->D-ala) (middle of chain) [periplasm] + 0.001831 NAD(1-) [cytosol] + 0.000447 NADP(3-) [cytosol] + 0.013013 ammonium [cytosol] + 0.000323 nickel(2+) [cytosol] + 0.063814 1,2-dihexadecanoyl-sn-glycero-3-phosphoethanolamine zwitterion [periplasm] + 0.075214 Phosphatidylethanolamine (dihexadec-9enoyl, n-C16:1) [periplasm] + 0.185265 L-phenylalanine zwitterion [cytosol] + 0.000223 ferroheme b(2-) [cytosol] + 0.221055 L-proline [cytosol] + 0.000223 pyridoxal 5'-phosphate(2-) [cytosol] + 0.000223 riboflavin [cytosol] + 0.215792 L-serine [cytosol] + 0.000223 siroheme(8-) [cytosol] + 0.004338 sulfate [cytosol] + 9.8e-05 succinyl-CoA(5-) [cytosol] + 0.000223 (6S)-5,6,7,8-tetrahydrofolate(2-) [cytosol] + 0.000223 thiamine(1+) diphosphate(3-) [cytosol] + 0.253687 L-threonine zwitterion [cytosol] + 0.056843 L-tryptophan zwitterion [cytosol] + 0.137896 L-tyrosine [cytosol] + 5.5e-05 ditrans,polycis-undecaprenyl diphosphate(3-) [cytosol] + 0.144104 UTP(4-) [cytosol] + 0.423162 L-valine zwitterion [cytosol] + 0.000341 zinc(2+) [cytosol] => 75.3772 ADP(3-) [cytosol] + 75.3772 hydron [cytosol] + 75.3732 hydrogenphosphate [cytosol] + 0.773903 diphosphate(3-) [cytosol]

Biomass reaction Biomass reaction: 0.000223 (6R)-10-formyltetrahydrofolate(2-) [cytosol] + 0.000223 2-demethylmenaquinol-8 [cytosol] + 2.5e-05 di-mu-sulfido-diiron(2+) [cytosol] + 0.000248 tetra-mu3-sulfido-tetrairon(2+) [cytosol] + 0.000223 5-Methyltetrahydrofolate [cytosol] + 0.000279 acetyl-CoA(4-) [cytosol] + 0.000223 cobamamide [cytosol] + 0.499149 L-alanine [cytosol] + 0.000223 (S)-S-adenosyl-L-methionine [cytosol] + 0.28742 L-argininium(1+) [cytosol] + 0.234232 L-asparagine [cytosol] + 0.234232 L-aspartate(1-) [cytosol] + 75.5522 ATP(4-) [cytosol] + 2e-06 biotinate [cytosol] + 0.004952 calcium(2+) [cytosol] + 0.000223 chorismate(2-) [cytosol] + 0.004952 chloride [cytosol] + 0.002944 Cardiolipin (tetrahexadecanoyl, n-C16:0) [periplasm] + 0.00229 Cardiolipin (tetrahexadec-9-enoyl, n-C16:1) [periplasm] + 0.00118 Cardiolipin (tetraoctadec-11-enoyl, n-C18:1) [periplasm] + 0.000168 coenzyme A(4-) [cytosol] + 2.4e-05 cobalt(2+) [cytosol] + 0.008151 Core oligosaccharide lipid A [extracellular space] + 0.129799 CTP(4-) [cytosol] + 0.000674 copper(2+) [cytosol] + 0.088988 L-cysteine zwitterion [cytosol] + 0.024805 dATP(4-) [cytosol] + 0.025612 dCTP(4-) [cytosol] + 0.025612 dGTP(4-) [cytosol] + 0.024805 dTTP(4-) [cytosol] + 0.000223 enterobactin [cytosol] + 0.000223 Flavin adenine dinucleotide oxidized [cytosol] + 0.006388 iron(2+) [cytosol] + 0.007428 iron(3+) [cytosol] + 0.255712 L-glutamine [cytosol] + 0.255712 L-glutamate(1-) [cytosol] + 0.595297 glycine [cytosol] + 0.154187 Glycogen [cytosol] + 0.000223 glutathionate(1-) [cytosol] + 0.209121 GTP(4-) [cytosol] + 70.0288 water [cytosol] + 0.000223 ferroheme o(2-) [cytosol] + 0.092056 L-histidine zwitterion [cytosol] + 0.282306 L-isoleucine zwitterion [cytosol] + 0.18569 potassium(1+) [cytosol] + 0.437778 L-leucine zwitterion [cytosol] + 3e-06 Lipoate (protein bound) [cytosol] + 0.333448 L-lysinium(1+) [cytosol] + 3.1e-05 malonyl-CoA(5-) [cytosol] + 0.149336 L-methionine [cytosol] + 0.008253 magnesium(2+) [cytosol] + 0.000223 (6R)-5,10-methylenetetrahydrofolate(2-) [cytosol] + 0.000658 manganese(2+) [cytosol] + 7e-06 molybdate [cytosol] + 7e-06 Molybdopterin cytosine dinucleotide [cytosol] + 7e-06 Molybdopterin guanine dinucleotide [cytosol] + 0.000223 menaquinol-8 [cytosol] + 0.001345 Two linked disacharide tripeptide murein units (uncrosslinked, middle of chain) [periplasm] + 0.000605 Two disacharide linked murein units, tripeptide crosslinked tetrapeptide (A2pm->D-ala) (middle of chain) [periplasm] + 0.005381 Two linked disacharide tetrapeptide murein units (uncrosslinked, middle of chain) [periplasm] + 0.005448 Two disacharide linked murein units, tetrapeptide corsslinked tetrapeptide (A2pm->D-ala) (middle of chain) [periplasm] + 0.000673 Three disacharide linked murein units (tetrapeptide crosslinked tetrapeptide (A2pm->D-ala) & tetrapeptide corsslinked tetrapeptide (A2pm->D-ala)) (middle of chain) [periplasm] + 0.001787 NAD(1-) [cytosol] + 4.5e-05 NADH(2-) [cytosol] + 0.000112 NADP(3-) [cytosol] + 0.000335 NADPH(4-) [cytosol] + 0.012379 ammonium [cytosol] + 0.000307 nickel(2+) [cytosol] + 0.044164 1,2-dihexadecanoyl-sn-glycero-3-phosphoethanolamine zwitterion [periplasm] + 0.03435 Phosphatidylethanolamine (dihexadec-9enoyl, n-C16:1) [periplasm] + 0.017704 Phosphatidylethanolamine (dioctadec-11-enoyl, n-C18:1) [periplasm] + 0.010599 Phosphatidylglycerol (dihexadecanoyl, n-C16:0) [periplasm] + 0.008244 Phosphatidylglycerol (dihexadec-9-enoyl, n-C16:1) [periplasm] + 0.004249 Phosphatidylglycerol (dioctadec-11-enoyl, n-C18:1) [periplasm] + 0.180021 L-phenylalanine zwitterion [cytosol] + 0.000223 ferroheme b(2-) [cytosol] + 0.214798 L-proline [cytosol] + 0.03327 1,4-butanediammonium [cytosol] + 0.000223 pyridoxal 5'-phosphate(2-) [cytosol] + 0.000223 ubiquinol-8 [cytosol] + 0.000223 riboflavin [cytosol] + 0.209684 L-serine [cytosol] + 0.000223 siroheme(8-) [cytosol] + 0.004126 sulfate [cytosol] + 0.006744 spermidine(3+) [cytosol] + 9.8e-05 succinyl-CoA(5-) [cytosol] + 0.000223 (6S)-5,6,7,8-tetrahydrofolate(2-) [cytosol] + 0.000223 thiamine(1+) diphosphate(3-) [cytosol] + 0.246506 L-threonine zwitterion [cytosol] + 0.055234 L-tryptophan zwitterion [cytosol] + 0.133993 L-tyrosine [cytosol] + 5.5e-05 ditrans,polycis-undecaprenyl diphosphate(3-) [cytosol] + 0.140101 UTP(4-) [cytosol] + 0.411184 L-valine zwitterion [cytosol] + 0.000324 zinc(2+) [cytosol] => 75.3772 ADP(3-) [cytosol] + 75.3772 hydron [cytosol] + 75.3732 hydrogenphosphate [cytosol] + 0.749831 diphosphate(3-) [cytosol]